One subsystem of 2_Group2_ENRICHMENT (AuReMe/MeneVal), a genome-scale metabolic model of an organism or community that the file does not name: 9 reactions and 16 genes.
The model file names no subsystems; reactions are grouped by the subsystem or pathway that their identifiers have in BiGG, VMH, KEGG or MetaCyc, so a group may be only a fragment of its pathway.

- NADP+ + L-aspartate 4-semialdehyde + phosphate ⇌ L-aspartyl-4-phosphate + NADPH + H+ in the cytosol. Aspartate-semialdehyde dehydrogenase, encoded by (c2864) or (c4220).
- ATP + L-aspartate → ADP + L-aspartyl-4-phosphate in the cytosol. Lysine-sensitive aspartokinase III, encoded by (c4990) or (c0003) or (c4893) or (c2986).
- pyruvate + L-aspartate 4-semialdehyde → H2O + H+ + (2S,4S)-4-hydroxy-2,3,4,5-tetrahydrodipicolinate in the cytosol. Dihydrodipicolinate synthase, encoded by (c0761) or (c3006).
- (2S,4S)-4-hydroxy-2,3,4,5-tetrahydrodipicolinate + NAD(P)H + H+ → NAD(P)+ + (S)-2,3,4,5-tetrahydrodipicolinate + H2O in the cytosol. Dihydrodipicolinate reductase, encoded by c0037.
- H2O + succinyl-CoA + (S)-2,3,4,5-tetrahydrodipicolinate → CoA + N-succinyl-2-amino-6-ketopimelate in the cytosol. 2,3,4,5-tetrahydropyridine-2,6-dicarboxylate N-succinyltransferase, encoded by c0201.
- N-succinyl-2-amino-6-ketopimelate + L-glutamate → N-succinyl-L,L-2,6-diaminopimelate + 2-oxoglutarate in the cytosol. N-Succinyl-L-2,6-diaminoheptanedioate:2-ocoglytarate, encoded by (c2148) or (c4134).
- N-succinyl-L,L-2,6-diaminopimelate + H2O → succinate + L,L-diaminopimelate in the cytosol. Succinyl-diaminopimelate desuccinylase, encoded by (c2999) or (c3450).
- L,L-diaminopimelate ⇌ meso-diaminopimelate in the cytosol. Diaminopimelate epimerase, encoded by c4730.
- meso-diaminopimelate + H+ → CO2 + L-lysine in the cytosol. Diaminopimelate decarboxylase, encoded by c3435.

Genes: c2864, c4220, c4990, c0003, c4893, c2986, c3435, c4730, c0761, c3006, c0037, c2999, c3450, c2148, c4134, c0201

Subsystem: L-lysine biosynthesis I